Histidine metabolism in Lacticaseibacillus paracasei
Subsystem of Lactobacillus paracasei strain FAM18149 (Tjmoutinho/Lactobacillus), a genome-scale metabolic model of Lacticaseibacillus paracasei. It holds 15 reactions and 17 genes.
The model file names no subsystems; reactions are grouped by the subsystem or pathway that their identifiers have in BiGG, VMH, KEGG or MetaCyc, so a group may be only a fragment of its pathway.

- 2-Oxoglutarate + L-histidinol-phosphate ⇌ L-Glutamate + imidazole acetol-phosphate in the cytosol. 5-Amino-2-oxopentanoate:2-oxoglutarate aminotransferase (EC 2.6.1.9), encoded by 1597_._136_._peg_._1094 or 1597_._136_._peg_._1104.
- H2O + N-Formyl-L-glutamate ⇌ L-Glutamate + Formate in the cytosol. N-Formyl-L-glutamate amidohydrolase (EC 3.5.1.68), encoded by 1597_._136_._peg_._1251 or 1597_._136_._peg_._1253.
- L-Glutamate + Formamide → H2O + N-Formimino-L-glutamate in the cytosol. N-Formimino-L-glutamate formiminohydrolase (EC 3.5.3.8), encoded by 1597_._136_._peg_._1457.
- L-Glutamate + 5-Formiminotetrahydrofolate ⇌ Tetrahydrofolate + N-Formimino-L-glutamate in the cytosol. 5-Formiminotetrahydrofolate:L-glutamate N-formiminotransferase (EC 2.1.2.5), encoded by 1597_._136_._peg_._1329.
- H2O + N-Formyl-L-aspartate ⇌ L-Aspartate + Formate in the cytosol. N-Formyl-L-aspartate amidohydrolase (EC 3.5.1.15, 3.5.1.8), encoded by 1597_._136_._peg_._2358.
- ATP + PRPP → PPi + H+ + Phosphoribosyl-ATP in the cytosol. 1-(5-phospho-D-ribosyl)-ATP:diphosphate phospho-alpha-D-ribosyl-transferase (EC 2.4.2.17), encoded by 1597_._136_._peg_._1103.
- H2O + Phosphoribosyl-ATP → PPi + 2 H+ + Phosphoribosyl-AMP in the cytosol. Phosphoribosyl-ATP pyrophosphohydrolase (EC 3.6.1.31), encoded by 1597_._136_._peg_._1095 and 1597_._136_._peg_._1096.
- H2O + Phosphoribosyl-AMP ⇌ phosphoribosylformiminoaicar-phosphate in the cytosol. 1-(5-phospho-D-ribosyl)-AMP 1,6-hydrolase (EC 3.5.4.19), encoded by 1597_._136_._peg_._1095 and 1597_._136_._peg_._1096.
- H+ + phosphoribosylformiminoaicar-phosphate ⇌ phosphoribulosylformimino-AICAR-phosphate in the cytosol. N-(5'-Phospho-D-ribosylformimino)-5-amino-1- (5''-phospho-D-ribosyl)-4-imidazolecarboxamide ketol-isomerase (EC 5.3.1.16), encoded by 1597_._136_._peg_._1098.
- L-Glutamine + phosphoribulosylformimino-AICAR-phosphate → L-Glutamate + 2 H+ + D-erythro-imidazol-glycerol-phosphate + AICAR in the cytosol. Imidazole-glycerol-3-phosphate synthase (EC 2.4.2.-, 4.1.3.-, 4.3.2.10), encoded by 1597_._136_._peg_._1097.
- D-erythro-imidazol-glycerol-phosphate → H2O + imidazole acetol-phosphate in the cytosol. D-erythro-1-(Imidazol-4-yl)glycerol 3-phosphate hydro-lyase (EC 4.2.1.19), encoded by 1597_._136_._peg_._1100 or 1597_._136_._peg_._3108.
- H2O + L-histidinol-phosphate → Phosphate + L-Histidinol in the cytosol. L-Histidinol-phosphate phosphohydrolase (EC 3.1.3.15), encoded by 1597_._136_._peg_._887.
- NAD + L-Histidinol ⇌ NADH + H+ + L-Histidinal in the cytosol. L-Histidinol:NAD+ oxidoreductase (EC 1.1.1.23), encoded by 1597_._136_._peg_._1101 or 1597_._136_._peg_._1101.
- H2O + NAD + L-Histidinal → NADH + 2 H+ + L-Histidine in the cytosol. L-Histidinal:NAD+ oxidoreductase (EC 1.1.1.23), encoded by 1597_._136_._peg_._1101 or 1597_._136_._peg_._1101.
- H2O + Anserine ⇌ beta-Alanine + 1-Methylhistidine in the cytosol. beta-Alanyl-N(pai)-methyl-L-histidine hydrolase (EC 3.4.13.20, 3.4.13.5), encoded by 1597_._136_._peg_._396.

Genes: 1597_._136_._peg_._1094, 1597_._136_._peg_._1104, 1597_._136_._peg_._1103, 1597_._136_._peg_._887, 1597_._136_._peg_._1101, 1597_._136_._peg_._1251, 1597_._136_._peg_._1253, 1597_._136_._peg_._1095, 1597_._136_._peg_._1096, 1597_._136_._peg_._396, 1597_._136_._peg_._1098, 1597_._136_._peg_._2358, 1597_._136_._peg_._1097, 1597_._136_._peg_._1457, 1597_._136_._peg_._1100, 1597_._136_._peg_._3108, 1597_._136_._peg_._1329